Folate biosynthesis in Psychrobacter arcticus (strain DSM 17307 / 273-4)
Subsystem of Path2Models BMID000000141707, a genome-scale metabolic model of Psychrobacter arcticus (strain DSM 17307 / 273-4). It holds 28 reactions and 26 genes.
The model assigns no subsystems; reactions are grouped by the KEGG pathway of their KEGG reaction, so a group may be only a fragment of its pathway. Arrows are two-way because the pipeline did not curate directions.

1. dihydrofolate:NAD+ oxidoreductase, EC 1.5.1.3
   H(+) + NADH(2-) + folate ⇌ dihydrofolate(2-) + NAD(+)  (intracellular)
   Genes: Psyc_2012

2. 5,6,7,8-tetrahydrofolate:NAD+ oxidoreductase, EC 1.5.1.3
   H(+) + NADH(2-) + dihydrofolate(2-) ⇌ (6S)-5,6,7,8-tetrahydrofolate + NAD(+)  (intracellular)
   Genes: Psyc_2012

3. 5,6,7,8-tetrahydrofolate:NAD+ oxidoreductase, EC 1.5.1.3
   2 H(+) + 2 NADH(2-) + folate ⇌ (6S)-5,6,7,8-tetrahydrofolate + 2 NAD(+)  (intracellular)
   Genes: Psyc_2012

4. 5,6,7,8-tetrahydrofolate:NADP+ oxidoreductase, EC 1.5.1.3
   H(+) + dihydrofolate(2-) + NADPH ⇌ NADP(+) + (6S)-5,6,7,8-tetrahydrofolate  (intracellular)
   Genes: Psyc_2012 or MetaCyc_GI3A_2062_MONOMER

5. dihydrofolate:NADP+ oxidoreductase, EC 1.5.1.3
   H(+) + NADPH + folate ⇌ dihydrofolate(2-) + NADP(+)  (intracellular)
   Genes: Psyc_2012

6. 7,8-dihydropteroate:L-glutamate ligase (ADP-forming), EC 6.3.2.12, 6.3.2.17
   H(+) + dihydrofolate(2-) + ADP + phosphate ⇌ ATP + L-glutamate + 7,8-dihydropteroate  (intracellular)
   Genes: Psyc_0435 or MetaCyc_GI3A_451_MONOMER

7. 2-amino-4-hydroxy-6-hydroxymethyl-7,8-dihydropteridine-diphosphate:4-aminobenzoate 2-amino-4-hydroxydihydropteridine-6-methenyltransferase, EC 2.5.1.15
   2-Amino-4-hydroxy-6-hydroxymethyl-7,8-dihydropteridine diphosphate + 4-aminobenzoate ⇌ diphosphate(3-) + 7,8-dihydropteroate  (intracellular)
   Genes: Psyc_1737 or MetaCyc_GI3A_1780_MONOMER

8. 2-amino-4-hydroxy-6-hydroxymethyl-7,8-dihydropteridine:4-aminobenzoate 2-amino-4-hydroxydihydropteridine-6-methenyltransferase, EC 2.5.1.15
   H2O + 7,8-dihydropteroate ⇌ 4-aminobenzoate + 2-amino-6-(hydroxymethyl)-7,8-dihydropteridin-4-ol  (intracellular)
   Genes: Psyc_1737

9. ATP:2-amino-4-hydroxy-6-hydroxymethyl-7,8-dihydropteridine 6'-pyrophosphotransferase, EC 2.7.6.3
   H(+) + 2-Amino-4-hydroxy-6-hydroxymethyl-7,8-dihydropteridine diphosphate + AMP ⇌ ATP + 2-amino-6-(hydroxymethyl)-7,8-dihydropteridin-4-ol  (intracellular)
   Genes: Psyc_0115 or Psyc_1181 or MetaCyc_GI3A_117_MONOMER

10. 2-amino-4-hydroxy-6-(D-erythro-1,2,3-trihydroxypropyl)-7,8-dihydropteridine glycolaldehyde-lyase, EC 4.1.2.25
   7,8-dihydroneopterin ⇌ glycolaldehyde + 2-amino-6-(hydroxymethyl)-7,8-dihydropteridin-4-ol  (intracellular)
   Genes: Psyc_1182 or MetaCyc_GI3A_1214_MONOMER

11. 4-amino-4-deoxychorismate pyruvate-lyase, EC 4.1.3.38
   H(+) + pyruvate + 4-aminobenzoate ⇌ 4-amino-4-deoxychorismate(1-)  (intracellular)
   Genes: Psyc_0141 or MetaCyc_GI3A_143_MONOMER

12. chorismate:L-glutamine aminotransferase, EC 2.6.1.85
   chorismate(2-) + L-glutamine zwitterion ⇌ 4-amino-4-deoxychorismate(1-) + L-glutamate  (intracellular)
   Genes: Psyc_0974 or Psyc_1900 or MetaCyc_GI3A_1945_MONOMER

13. Tetrahydrofolyl-[Glu](n):L-glutamate gamma-ligase (ADP-forming), EC 6.3.2.17
   Tetrahydrofolyl-[Glu](n) + ATP + L-glutamate ⇌ Tetrahydrofolyl-[Glu](n) + ADP + phosphate  (intracellular)
   Genes: Psyc_0435

14. Tetrahydrofolate:L-glutamate gamma-ligase (ADP-forming), EC 6.3.2.17
   ATP + (6S)-5,6,7,8-tetrahydrofolate + L-glutamate ⇌ a tetrahydrofolate-glutamate + ADP + phosphate  (intracellular)
   Genes: Psyc_0435

15. GTP 8,9-lyase (cyclic pyranopterin monophosphate-forming), EC 4.1.99.18
   H2O + GTP ⇌ diphosphate(3-) + cyclic pyranopterin monophosphate hydrate  (intracellular)
   Genes: Psyc_0611 or Psyc_0614

16. R09395
   cyclic pyranopterin monophosphate hydrate + 2 a sulfur acceptor ⇌ Molybdopterin  (intracellular)
   Genes: Psyc_0615 or Psyc_0616

17. R04638, EC 3.6.1.-, 3.6.1.n4
   H2O + 7,8-dihydroneopterin 3'-triphosphate(4-) ⇌ H(+) + diphosphate(3-) + 7,8-dihydroneopterin 3'-phosphate(2-)  (intracellular)

18. R04621, EC 3.6.1.-
   phosphate + 7,8-dihydroneopterin ⇌ 7,8-dihydroneopterin 3'-phosphate(2-) + H2O  (intracellular)

19. 5,6,7,8-tetrahydrofolate:NADP+ oxidoreductase, EC 1.5.1.3
   2 H(+) + 2 NADPH + folate ⇌ 2 NADP(+) + (6S)-5,6,7,8-tetrahydrofolate  (intracellular)
   Genes: Psyc_2012

20. 7-aminomethyl-7-carbaguanine:NADP+ oxidoreductase, EC 1.7.1.13
   3 H(+) + 7-cyano-7-deazaguanine + 2 NADPH ⇌ 7-ammoniomethyl-7-deazaguanine + 2 NADP(+)  (intracellular)
   Genes: Psyc_0428 or MetaCyc_GI3A_444_MONOMER

21. GTP 8,9-hydrolase, EC 3.5.4.16
   H(+) + H2O + GTP ⇌ Formamidopyrimidine nucleoside triphosphate  (intracellular)
   Genes: Psyc_1044

22. formamidopyrimidine nucleoside triphosphate amidohydrolase, EC 3.5.4.16
   H2O + Formamidopyrimidine nucleoside triphosphate ⇌ 2 H(+) + formate + triaminopyrimidine triphosphate  (intracellular)
   Genes: Psyc_1044

23. 2,5-Diaminopyrimidine nucleoside triphosphate mutase, EC 3.5.4.16
   H(+) + triaminopyrimidine triphosphate ⇌ 2,5-Diamino-6-(5'-triphosphoryl-3',4'-trihydroxy-2'-oxopentyl)- amino-4-oxopyrimidine  (intracellular)
   Genes: Psyc_1044

24. 2-Amino-4-hydroxy-6-(erythro-1,2,3-trihydroxypropyl) dihydropteridine triphosphate hydrolase, EC 3.5.4.16
   H(+) + H2O + 7,8-dihydroneopterin 3'-triphosphate(4-) ⇌ 2,5-Diamino-6-(5'-triphosphoryl-3',4'-trihydroxy-2'-oxopentyl)- amino-4-oxopyrimidine  (intracellular)
   Genes: Psyc_1044

25. 7-carboxy-7-carbaguanine:ammonia ligase (ADP-forming), EC 6.3.4.20
   H(+) + H2O + 7-cyano-7-deazaguanine + ADP + phosphate ⇌ NH4(+) + ATP + 7-carboxy-7-deazaguanine  (intracellular)
   Genes: Psyc_0771

26. 6-carboxy-5,6,7,8-tetrahydropterin ammonia-lyase, EC 4.3.99.3
   H(+) + 6-carboxy-5,6,7,8-tetrahydropterin ⇌ NH4(+) + 7-carboxy-7-deazaguanine  (intracellular)
   Genes: Psyc_0736

27. 2-amino-4-hydroxy-6-(erythro-1,2,3-trihydroxypropyl) dihydropteridine triphosphate lyase, EC 4.2.3.12
   H(+) + triphosphate(4-) + 6-pyruvoyl-5,6,7,8-tetrahydropterin ⇌ H(+) + 7,8-dihydroneopterin 3'-triphosphate(4-)  (intracellular)
   Genes: Psyc_0917

28. 7,8-dihydroneopterin 3'-triphosphate acetaldehyde-lyase (6-carboxy-5,6,7,8-tetrahydropterin and triphosphate-forming), EC 4.1.2.50
   H(+) + H2O + 7,8-dihydroneopterin 3'-triphosphate(4-) ⇌ 2 H(+) + 6-carboxy-5,6,7,8-tetrahydropterin + triphosphate(4-) + acetaldehyde  (intracellular)
   Genes: Psyc_0917